2-Oxocarboxylic acid metabolism - Thauera sp. GDN1
KEGG pathway thag01210
Organism: Thauera sp. GDN1 (Prokaryotes > Bacteria > Betaproteobacteria > Thauera)
Projected from a reference pathway through KEGG orthologs, so not all of it need apply to this organism.
Only part of this genome's gene assignments is listed here.
Class: Pathway map

[Valine/isoleucine biosynthesis, pyruvate => valine / 2-oxobutanoate => isoleucine (module M00019, complete in this genome)]
Step 1: Pyruvate => (S)-2-Acetolactate. (S)-2-Acetolactate + CO2 <=> 2 Pyruvate (R00226, EC 2.2.1.6). Catalysed by acetolactate synthase I/II/III large subunit: ilvB (CKCBHOJB_01274), ilvI (CKCBHOJB_02496); acetolactate synthase I/III small subunit: ilvN (CKCBHOJB_01275), ilvH (CKCBHOJB_02497).
Step 2: (S)-2-Acetolactate <=> 3-Hydroxy-3-methyl-2-oxobutanoic acid (R05071, EC 1.1.1.86). Catalysed by ketol-acid reductoisomerase: ilvC (CKCBHOJB_02498).
Step 3: 3-Hydroxy-3-methyl-2-oxobutanoic acid => (R)-2,3-Dihydroxy-3-methylbutanoate. (R)-2,3-Dihydroxy-3-methylbutanoate + NADP+ <=> 3-Hydroxy-3-methyl-2-oxobutanoic acid + NADPH + H+ (R04440, EC 1.1.1.86). Catalysed by ketol-acid reductoisomerase: ilvC.
* Alternative to steps 2-3: (S)-2-Acetolactate => (R)-2,3-Dihydroxy-3-methylbutanoate. (R)-2,3-Dihydroxy-3-methylbutanoate + NADP+ <=> (S)-2-Acetolactate + NADPH + H+ (R04439, EC 1.1.1.86). Catalysed by ketol-acid reductoisomerase: ilvC.
Step 4: (R)-2,3-Dihydroxy-3-methylbutanoate => 3-Methyl-2-oxobutanoic acid. (R)-2,3-Dihydroxy-3-methylbutanoate <=> 3-Methyl-2-oxobutanoic acid + H2O (R04441, EC 4.2.1.9). Catalysed by dihydroxy-acid dehydratase: ilvD (CKCBHOJB_00845).
Step 5: 3-Methyl-2-oxobutanoic acid <=> L-Valine. L-Valine + 2-Oxoglutarate <=> 3-Methyl-2-oxobutanoic acid + L-Glutamate (R01214, EC 2.6.1.42). Catalysed by branched-chain amino acid aminotransferase: ilvE (CKCBHOJB_02927).
Step 6: New starting compound: 2-Oxobutanoate => (S)-2-Aceto-2-hydroxybutanoate. Pyruvate + 2-Oxobutanoate <=> (S)-2-Aceto-2-hydroxybutanoate + CO2 (R08648, EC 2.2.1.6). Catalysed by acetolactate synthase I/II/III large subunit: ilvB, ilvI; acetolactate synthase I/III small subunit: ilvN, ilvH.
Step 7: (S)-2-Aceto-2-hydroxybutanoate <=> (R)-3-Hydroxy-3-methyl-2-oxopentanoate (R05069, EC 1.1.1.86). Catalysed by ketol-acid reductoisomerase: ilvC.
Step 8: (R)-3-Hydroxy-3-methyl-2-oxopentanoate => (R)-2,3-Dihydroxy-3-methylpentanoate. (R)-2,3-Dihydroxy-3-methylpentanoate + NADP+ <=> (R)-3-Hydroxy-3-methyl-2-oxopentanoate + NADPH + H+ (R05068, EC 1.1.1.86). Catalysed by ketol-acid reductoisomerase: ilvC.
Step 9: (R)-2,3-Dihydroxy-3-methylpentanoate => (S)-3-Methyl-2-oxopentanoic acid. (R)-2,3-Dihydroxy-3-methylpentanoate <=> (S)-3-Methyl-2-oxopentanoic acid + H2O (R05070, EC 4.2.1.9). Catalysed by dihydroxy-acid dehydratase: ilvD.
Step 10: (S)-3-Methyl-2-oxopentanoic acid <=> L-Isoleucine. L-Isoleucine + 2-Oxoglutarate <=> (S)-3-Methyl-2-oxopentanoic acid + L-Glutamate (R02199, EC 2.6.1.42). Catalysed by branched-chain amino acid aminotransferase: ilvE.

[Citrate cycle, first carbon oxidation, oxaloacetate => 2-oxoglutarate (module M00010, complete in this genome)]
Step 1: Oxaloacetate + Acetyl-CoA => Citrate. Citrate + CoA <=> Acetyl-CoA + H2O + Oxaloacetate (R00351, EC 2.3.3.1). Catalysed by citrate synthase: gltA (CKCBHOJB_01756).
Step 2: Citrate => Isocitrate. Citrate <=> cis-Aconitate + H2O (R01325, EC 4.2.1.3). Catalysed by aconitate hydratase 2 / 2-methylisocitrate dehydratase: acnB (CKCBHOJB_01654). Then: Isocitrate <=> cis-Aconitate + H2O (R01900, EC 4.2.1.3). Catalysed by aconitate hydratase 2 / 2-methylisocitrate dehydratase: acnB. Alternatively: Citrate <=> Isocitrate (R01324, EC 4.2.1.3). Catalysed by aconitate hydratase 2 / 2-methylisocitrate dehydratase: acnB.
Step 3: Isocitrate => 2-Oxoglutarate. Isocitrate + NADP+ <=> Oxalosuccinate + NADPH + H+ (R01899, EC 1.1.1.42). Catalysed by isocitrate dehydrogenase: icd_1 (CKCBHOJB_00027), icd_2 (CKCBHOJB_02861). Then: Oxalosuccinate <=> 2-Oxoglutarate + CO2 (R00268, EC 1.1.1.42). Catalysed by isocitrate dehydrogenase: icd_1, icd_2. Alternatively: Isocitrate + NADP+ <=> 2-Oxoglutarate + CO2 + NADPH + H+ (R00267, EC 1.1.1.42). Catalysed by isocitrate dehydrogenase: icd_1, icd_2.

[Ornithine biosynthesis, glutamate => ornithine (module M00028, complete in this genome)]
Step 1: L-Glutamate => N-Acetyl-L-glutamate. Acetyl-CoA + L-Glutamate <=> CoA + N-Acetyl-L-glutamate (R00259, EC 2.3.1.1). Catalysed by glutamate N-acetyltransferase / amino-acid N-acetyltransferase: argJ (CKCBHOJB_00783); amino-acid N-acetyltransferase: argA (CKCBHOJB_01124).
Step 2: N-Acetyl-L-glutamate => N-Acetyl-L-glutamate 5-phosphate. ATP + N-Acetyl-L-glutamate <=> ADP + N-Acetyl-L-glutamate 5-phosphate (R02649, EC 2.7.2.8). Catalysed by acetylglutamate kinase: argB (CKCBHOJB_02974).
Step 3: N-Acetyl-L-glutamate 5-phosphate => N-Acetyl-L-glutamate 5-semialdehyde. N-Acetyl-L-glutamate 5-semialdehyde + Orthophosphate + NADP+ <=> N-Acetyl-L-glutamate 5-phosphate + NADPH + H+ (R03443, EC 1.2.1.38). Catalysed by N-acetyl-gamma-glutamyl-phosphate reductase: argC (CKCBHOJB_02897).
Step 4: N-Acetyl-L-glutamate 5-semialdehyde => N-Acetylornithine. N-Acetylornithine + 2-Oxoglutarate <=> N-Acetyl-L-glutamate 5-semialdehyde + L-Glutamate (R02283, EC 2.6.1.11). Catalysed by acetylornithine/N-succinyldiaminopimelate aminotransferase: argD (CKCBHOJB_02220).
Step 5: N-Acetylornithine => L-Ornithine. N-Acetylornithine + L-Glutamate <=> L-Ornithine + N-Acetyl-L-glutamate (R02282, EC 2.3.1.35). Catalysed by glutamate N-acetyltransferase / amino-acid N-acetyltransferase: argJ.

[Leucine biosynthesis, 2-oxoisovalerate => 2-oxoisocaproate (module M00432, complete in this genome)]
Step 1: 3-Methyl-2-oxobutanoic acid + Acetyl-CoA => alpha-Isopropylmalate. alpha-Isopropylmalate + CoA <=> Acetyl-CoA + 3-Methyl-2-oxobutanoic acid + H2O (R01213, EC 2.3.3.13). Catalysed by 2-isopropylmalate synthase: leuA_1 (CKCBHOJB_00103), leuA_2 (CKCBHOJB_02500).
Step 2: alpha-Isopropylmalate => (2R,3S)-3-Isopropylmalate. alpha-Isopropylmalate <=> 2-Isopropylmaleate + H2O (R03968, EC 4.2.1.33). Catalysed by 3-isopropylmalate/(R)-2-methylmalate dehydratase large subunit: leuC (CKCBHOJB_01279); 3-isopropylmalate/(R)-2-methylmalate dehydratase small subunit: leuD1 (CKCBHOJB_01281). Then: (2R,3S)-3-Isopropylmalate <=> 2-Isopropylmaleate + H2O (R04001, EC 4.2.1.33). Catalysed by 3-isopropylmalate/(R)-2-methylmalate dehydratase large subunit: leuC; 3-isopropylmalate/(R)-2-methylmalate dehydratase small subunit: leuD1.
Step 3: (2R,3S)-3-Isopropylmalate => 4-Methyl-2-oxopentanoate. (2R,3S)-3-Isopropylmalate + NAD+ <=> (2S)-2-Isopropyl-3-oxosuccinate + NADH + H+ (R04426, EC 1.1.1.85). Catalysed by 3-isopropylmalate dehydrogenase: leuB (CKCBHOJB_01282). Then: 4-Methyl-2-oxopentanoate + CO2 <=> (2S)-2-Isopropyl-3-oxosuccinate (R01652). Non-enzymatic.

[Pyruvate oxidation, pyruvate => acetyl-CoA (module M00307, complete in this genome)]
Step 1: Pyruvate + Thiamin diphosphate => 2-(alpha-Hydroxyethyl)thiamine diphosphate. Pyruvate + Thiamin diphosphate <=> 2-(alpha-Hydroxyethyl)thiamine diphosphate + CO2 (R00014, EC 1.2.4.1, 2.2.1.6). Catalysed by pyruvate dehydrogenase E1 component: aceE (CKCBHOJB_01202); acetolactate synthase I/II/III large subunit: ilvB, ilvI; acetolactate synthase I/III small subunit: ilvN, ilvH.
Step 2: 2-(alpha-Hydroxyethyl)thiamine diphosphate + Enzyme N6-(lipoyl)lysine <=> [Dihydrolipoyllysine-residue acetyltransferase] S-acetyldihydrolipoyllysine + Thiamin diphosphate (R03270, EC 1.2.4.1). Catalysed by pyruvate dehydrogenase E1 component: aceE.
Step 3: [Dihydrolipoyllysine-residue acetyltransferase] S-acetyldihydrolipoyllysine => Acetyl-CoA + Enzyme N6-(dihydrolipoyl)lysine. Acetyl-CoA + Enzyme N6-(dihydrolipoyl)lysine <=> CoA + [Dihydrolipoyllysine-residue acetyltransferase] S-acetyldihydrolipoyllysine (R02569, EC 2.3.1.12). Catalysed by pyruvate dehydrogenase E2 component (dihydrolipoyllysine-residue acetyltransferase): aceF (CKCBHOJB_01201).
* Alternative to steps 1-3: Pyruvate => Acetyl-CoA. Pyruvate + CoA + NAD+ <=> Acetyl-CoA + CO2 + NADH + H+ (R00209, EC 1.2.1.104). Catalysed by pyruvate dehydrogenase E1 component: aceE; dihydrolipoyl dehydrogenase: lpdA_1 (CKCBHOJB_01200), lpd (CKCBHOJB_01759), lpdA_2 (CKCBHOJB_02063); pyruvate dehydrogenase E2 component (dihydrolipoyllysine-residue acetyltransferase): aceF. Alternatively: 2 Reduced ferredoxin + Acetyl-CoA + CO2 + 2 H+ <=> 2 Oxidized ferredoxin + Pyruvate + CoA (R01196, EC 1.2.7.1, 1.2.7.11). Catalysed by 2-oxoglutarate/2-oxoacid ferredoxin oxidoreductase subunit alpha: korA (CKCBHOJB_02387); 2-oxoglutarate/2-oxoacid ferredoxin oxidoreductase subunit beta: korB (CKCBHOJB_02388); pyruvate-ferredoxin/flavodoxin oxidoreductase: nifJ (CKCBHOJB_00333). Alternatively: Pyruvate + CoA + Oxidized flavodoxin <=> Acetyl-CoA + CO2 + Reduced flavodoxin (R10866, EC 1.2.8.1). Catalysed by pyruvate-ferredoxin/flavodoxin oxidoreductase: nifJ.
Step 4: Enzyme N6-(dihydrolipoyl)lysine => Enzyme N6-(lipoyl)lysine. Enzyme N6-(dihydrolipoyl)lysine + NAD+ <=> Enzyme N6-(lipoyl)lysine + NADH + H+ (R07618, EC 1.8.1.4). Catalysed by dihydrolipoyl dehydrogenase: lpdA_1, lpd, lpdA_2.

[Isoleucine biosynthesis, pyruvate => 2-oxobutanoate (module M00535, partly present)]
Step 1: Pyruvate => (R)-2-Methylmalate. Reaction R07399.
Step 2: (R)-2-Methylmalate => 2-Methylmaleate. (R)-2-Methylmalate <=> 2-Methylmaleate + H2O (R03896, EC 4.2.1.35). Catalysed by 3-isopropylmalate/(R)-2-methylmalate dehydratase large subunit: leuC; 3-isopropylmalate/(R)-2-methylmalate dehydratase small subunit: leuD1.
Step 3: 2-Methylmaleate => D-erythro-3-Methylmalate. 2-Methylmaleate + H2O <=> D-erythro-3-Methylmalate (R03898, EC 4.2.1.35). Catalysed by 3-isopropylmalate/(R)-2-methylmalate dehydratase large subunit: leuC; 3-isopropylmalate/(R)-2-methylmalate dehydratase small subunit: leuD1.
Step 4: D-erythro-3-Methylmalate => 2-Oxobutanoate. 2-Oxobutanoate + CO2 + NADH + H+ <=> D-erythro-3-Methylmalate + NAD+ (R00994, EC 1.1.1.85). Catalysed by 3-isopropylmalate dehydrogenase: leuB.

[Further reactions]
* L-Aspartate => 4-Phospho-L-aspartate. ATP + L-Aspartate <=> ADP + 4-Phospho-L-aspartate (R00480, EC 2.7.2.4). Catalysed by aspartate kinase: CKCBHOJB_01508.
* 4-Phospho-L-aspartate => L-Aspartate 4-semialdehyde. L-Aspartate 4-semialdehyde + Orthophosphate + NADP+ <=> 4-Phospho-L-aspartate + NADPH + H+ (R02291, EC 1.2.1.11). Catalysed by aspartate-semialdehyde dehydrogenase: asd (CKCBHOJB_01283).
* 2-Oxoglutarate <=> L-Glutamate. L-Alanine + 2-Oxoglutarate <=> Pyruvate + L-Glutamate (R00258, EC 2.6.1.2). Catalysed by alanine-synthesizing transaminase: alaA (CKCBHOJB_02138).
* 2-Oxoglutarate => Succinyl-CoA. 2 Reduced ferredoxin + Succinyl-CoA + CO2 + 2 H+ <=> 2 Oxidized ferredoxin + 2-Oxoglutarate + CoA (R01197, EC 1.2.7.11, 1.2.7.3). Catalysed by 2-oxoglutarate/2-oxoacid ferredoxin oxidoreductase subunit alpha: korA; 2-oxoglutarate/2-oxoacid ferredoxin oxidoreductase subunit beta: korB.
* 2-Oxoglutarate => Succinyl-CoA. 2-Oxoglutarate + CoA + NAD+ <=> Succinyl-CoA + CO2 + NADH + H+ (R08549, EC 1.2.1.105). Catalysed by 2-oxoglutarate dehydrogenase E1 component: sucA (CKCBHOJB_01757); dihydrolipoyl dehydrogenase: lpdA_1, lpd, lpdA_2; 2-oxoglutarate dehydrogenase E2 component (dihydrolipoamide succinyltransferase): sucB (CKCBHOJB_01758).
* 2-Oxoadipate => Glutaryl-CoA. 2-Oxoadipate + CoA + NAD+ <=> Glutaryl-CoA + CO2 + NADH + H+ (R01933, EC 1.2.1.-). Catalysed by dihydrolipoyl dehydrogenase: lpdA_1, lpd, lpdA_2; 2-oxoglutarate dehydrogenase E2 component (dihydrolipoamide succinyltransferase): sucB.
* 3-Methyl-2-oxobutanoic acid => 2-Methylpropanoyl-CoA. 3-Methyl-2-oxobutanoic acid + CoA + NAD+ <=> 2-Methylpropanoyl-CoA + CO2 + NADH + H+ (R01210, EC 1.2.1.25). Catalysed by dihydrolipoyl dehydrogenase: lpdA_1, lpd, lpdA_2.
* 2-Oxobutanoate <=> (S)-2-Aminobutanoate. (S)-2-Aminobutanoate + 2-Oxoglutarate <=> 2-Oxobutanoate + L-Glutamate (R10991, EC 2.6.1.42). Catalysed by branched-chain amino acid aminotransferase: ilvE.
* (S)-3-Methyl-2-oxopentanoic acid => (S)-2-Methylbutanoyl-CoA. (S)-3-Methyl-2-oxopentanoic acid + CoA + NAD+ <=> (S)-2-Methylbutanoyl-CoA + CO2 + NADH + H+ (R03171, EC 1.2.1.25). Catalysed by dihydrolipoyl dehydrogenase: lpdA_1, lpd, lpdA_2.
* alpha-Isopropylmalate => (2R,3S)-3-Isopropylmalate. (2R,3S)-3-Isopropylmalate <=> alpha-Isopropylmalate (R10170, EC 4.2.1.33). Catalysed by 3-isopropylmalate/(R)-2-methylmalate dehydratase large subunit: leuC; 3-isopropylmalate/(R)-2-methylmalate dehydratase small subunit: leuD1.
* (2R,3S)-3-Isopropylmalate => 4-Methyl-2-oxopentanoate. (2R,3S)-3-Isopropylmalate + NAD+ <=> 4-Methyl-2-oxopentanoate + CO2 + NADH + H+ (R10052, EC 1.1.1.85). Catalysed by 3-isopropylmalate dehydrogenase: leuB.
* 4-Methyl-2-oxopentanoate <=> L-Leucine. L-Leucine + 2-Oxoglutarate <=> 4-Methyl-2-oxopentanoate + L-Glutamate (R01090, EC 2.6.1.42). Catalysed by branched-chain amino acid aminotransferase: ilvE.
* 4-Methyl-2-oxopentanoate => 3-Methylbutanoyl-CoA. 4-Methyl-2-oxopentanoate + CoA + NAD+ <=> 3-Methylbutanoyl-CoA + CO2 + NADH + H+ (R01651, EC 1.2.1.25). Catalysed by dihydrolipoyl dehydrogenase: lpdA_1, lpd, lpdA_2.
* 2-(2'-Methylthio)ethylmalic acid <=> 3-(2'-Methylthio)ethylmalic acid (R08620, EC 4.2.1.170). Catalysed by 3-isopropylmalate/(R)-2-methylmalate dehydratase large subunit: leuC.
* Links 2-Oxo-5-methylthiopentanoic acid and Homomethionine. 2-Oxo-5-methylthiopentanoic acid + L-Amino acid <=> Homomethionine + 2-Oxo acid (R08622, EC 2.6.1.-). Catalysed by branched-chain amino acid aminotransferase: ilvE.
* 2-(3'-Methylthio)propylmalic acid <=> 3-(3'-Methylthio)propylmalic acid (R08624, EC 4.2.1.170). Catalysed by 3-isopropylmalate/(R)-2-methylmalate dehydratase large subunit: leuC.
* Links 2-Oxo-6-methylthiohexanoic acid and Dihomomethionine. 2-Oxo-6-methylthiohexanoic acid + L-Amino acid <=> Dihomomethionine + 2-Oxo acid (R08626, EC 2.6.1.-). Catalysed by branched-chain amino acid aminotransferase: ilvE.
* 2-(4'-Methylthio)butylmalic acid <=> 3-(4'-Methylthio)butylmalic acid (R08628, EC 4.2.1.170). Catalysed by 3-isopropylmalate/(R)-2-methylmalate dehydratase large subunit: leuC.
* 2-(5'-Methylthio)pentylmalic acid <=> 3-(5'-Methylthio)pentylmalic acid (R08634, EC 4.2.1.170). Catalysed by 3-isopropylmalate/(R)-2-methylmalate dehydratase large subunit: leuC.
* 2-(6'-Methylthio)hexylmalic acid <=> 3-(6'-Methylthio)hexylmalic acid (R08641, EC 4.2.1.170). Catalysed by 3-isopropylmalate/(R)-2-methylmalate dehydratase large subunit: leuC.
* 2-(7'-Methylthio)heptylmalic acid <=> 3-(7'-Methylthio)heptylmalic acid (R08645, EC 4.2.1.170). Catalysed by 3-isopropylmalate/(R)-2-methylmalate dehydratase large subunit: leuC.

[Modules complete in this genome]
* Valine/isoleucine biosynthesis, pyruvate => valine / 2-oxobutanoate => isoleucine (M00019)
* Ornithine biosynthesis, glutamate => ornithine (M00028)
* Citrate cycle, first carbon oxidation, oxaloacetate => 2-oxoglutarate (M00010)
* Citrate cycle, second carbon oxidation, 2-oxoglutarate => oxaloacetate (M00011)
* Leucine biosynthesis, 2-oxoisovalerate => 2-oxoisocaproate (M00432)
* Pyruvate oxidation, pyruvate => acetyl-CoA (M00307)
